A KEGG organism pathway
Organism: Kluyvera sp. CRP (Prokaryotes > Bacteria > Enterobacteria > Kluyvera) (part 10 of 10)
Genes are placed on KEGG's reference pathway by orthology. The organism may not use every step.

[Further reactions]
  (R)-Lactaldehyde <=> Methylglyoxal. (R)-Lactaldehyde + NAD+ <=> Methylglyoxal + NADH + H+ (R02527, EC 1.1.1.79). Catalysed by glyoxylate/hydroxypyruvate reductase: ghrA.
  (R)-S-Lactoylglutathione <=> Methylglyoxal. (R)-S-Lactoylglutathione <=> Glutathione + Methylglyoxal (R02530, EC 4.4.1.5). Catalysed by lactoylglutathione lyase: gloA (K7B04_16570).
  Mannitol <=> D-Mannitol 1-phosphate. Protein N(pi)-phospho-L-histidine + Mannitol <=> Protein histidine + D-Mannitol 1-phosphate (R02704, EC 2.7.1.197). Catalysed by mannitol PTS system EIICBA or EIICB component: K7B04_12690.
  beta-D-Fructose 6-phosphate <=> alpha-D-Glucose 6-phosphate. alpha-D-Glucose 6-phosphate <=> beta-D-Fructose 6-phosphate (R02740, EC 5.3.1.9). Catalysed by glucose-6-phosphate isomerase: pgi.
  2-Deoxy-D-ribose 1-phosphate <=> 2-Deoxy-D-ribose 5-phosphate (R02749, EC 5.4.2.7). Catalysed by phosphopentomutase: deoB.
  2-Deoxy-D-ribose 5-phosphate <=> D-Glyceraldehyde 3-phosphate. 2-Deoxy-D-ribose 5-phosphate <=> D-Glyceraldehyde 3-phosphate + Acetaldehyde (R01066, EC 4.1.2.4). Catalysed by deoxyribose-phosphate aldolase: deoC (K7B04_01680).
  2-Deoxy-D-ribose 5-phosphate <=> Deoxyribose. 2-Deoxy-D-ribose 5-phosphate + ADP <=> Deoxyribose + ATP (R02750, EC 2.7.1.15). Catalysed by ribokinase: rbsK.
  3-Oxoacyl-[acyl-carrier protein] <=> (3R)-3-Hydroxyacyl-[acyl-carrier protein]. (3R)-3-Hydroxyacyl-[acyl-carrier protein] + NADP+ <=> 3-Oxoacyl-[acyl-carrier protein] + NADPH + H+ (R02767, EC 1.1.1.100). Catalysed by 3-oxoacyl-[acyl-carrier protein] reductase: K7B04_10355, K7B04_13870, K7B04_14060, fabG, K7B04_19185.
  (3R)-3-Hydroxyacyl-[acyl-carrier protein] <=> trans-2,3-Dehydroacyl-[acyl-carrier protein]. (3R)-3-Hydroxyacyl-[acyl-carrier protein] <=> trans-2,3-Dehydroacyl-[acyl-carrier protein] + H2O (R10208, EC 4.2.1.59). Catalysed by 3-hydroxyacyl-[acyl-carrier protein] dehydratase / trans-2-decenoyl-[acyl-carrier protein] isomerase: fabA; 3-hydroxyacyl-[acyl-carrier-protein] dehydratase: fabZ.
  UDP-N-acetylmuramoyl-L-alanine <=> UDP-N-acetylmuramoyl-L-alanyl-D-glutamate. ATP + UDP-N-acetylmuramoyl-L-alanine + D-Glutamate <=> ADP + Orthophosphate + UDP-N-acetylmuramoyl-L-alanyl-D-glutamate (R02783, EC 6.3.2.9). Catalysed by UDP-N-acetylmuramoylalanine--D-glutamate ligase: murD (K7B04_00975).
  UDP-N-acetylmuramoyl-L-alanyl-gamma-D-glutamyl-L-lysine <=> UDPMurNAc(oyl-L-Ala-D-gamma-Glu-L-Lys-D-Ala-D-Ala). ATP + UDP-N-acetylmuramoyl-L-alanyl-gamma-D-glutamyl-L-lysine + D-Alanyl-D-alanine <=> ADP + Orthophosphate + UDPMurNAc(oyl-L-Ala-D-gamma-Glu-L-Lys-D-Ala-D-Ala) (R04573, EC 6.3.2.10). Catalysed by UDP-N-acetylmuramoyl-tripeptide--D-alanyl-D-alanine ligase: murF.
  UDPMurNAc(oyl-L-Ala-D-gamma-Glu-L-Lys-D-Ala-D-Ala) <=> MurAc(oyl-L-Ala-D-gamma-Glu-L-Lys-D-Ala-D-Ala)-diphospho-undecaprenol. UDPMurNAc(oyl-L-Ala-D-gamma-Glu-L-Lys-D-Ala-D-Ala) + di-trans,poly-cis-Undecaprenyl phosphate <=> UMP + MurAc(oyl-L-Ala-D-gamma-Glu-L-Lys-D-Ala-D-Ala)-diphospho-undecaprenol (R05629, EC 2.7.8.13). Catalysed by phospho-N-acetylmuramoyl-pentapeptide-transferase: mraY.
  MurAc(oyl-L-Ala-D-gamma-Glu-L-Lys-D-Ala-D-Ala)-diphospho-undecaprenol <=> Undecaprenyl-diphospho-N-acetylmuramoyl-(N-acetylglucosamine)-L-alanyl-gamma-D-glutamyl-L-lysyl-D-alanyl-D-alanine. MurAc(oyl-L-Ala-D-gamma-Glu-L-Lys-D-Ala-D-Ala)-diphospho-undecaprenol + UDP-N-acetyl-alpha-D-glucosamine <=> Undecaprenyl-diphospho-N-acetylmuramoyl-(N-acetylglucosamine)-L-alanyl-gamma-D-glutamyl-L-lysyl-D-alanyl-D-alanine + UDP (R05662, EC 2.4.1.227). Catalysed by UDP-N-acetylglucosamine--N-acetylmuramyl-(pentapeptide) pyrophosphoryl-undecaprenol N-acetylglucosamine transferase: murG.
  XTP <=> Xanthosine 5'-phosphate. XTP + H2O <=> Xanthosine 5'-phosphate + Diphosphate (R02720, EC 3.6.1.66). Catalysed by XTP/dITP diphosphohydrolase: K7B04_08985.
  Pantetheine <=> Pantetheine 4'-phosphate. ATP + Pantetheine <=> ADP + Pantetheine 4'-phosphate (R02971, EC 2.7.1.33). Catalysed by type I pantothenate kinase: coaA.
  3-Mercaptolactate <=> Mercaptopyruvate. 3-Mercaptolactate + NAD+ <=> Mercaptopyruvate + NADH + H+ (R03104, EC 1.1.1.27). Catalysed by L-lactate dehydrogenase: K7B04_17720.
  UDP-N-acetylmuramoyl-L-alanine <=> UDP-N-acetylmuramate. ATP + UDP-N-acetylmuramate + L-Alanine <=> ADP + Orthophosphate + UDP-N-acetylmuramoyl-L-alanine (R03193, EC 6.3.2.8). Catalysed by UDP-N-acetylmuramate--alanine ligase: murC (K7B04_00960).
  O-Acetyl-L-homoserine <=> L-Cystathionine. O-Acetyl-L-homoserine + L-Cysteine <=> L-Cystathionine + Acetate (R03217, EC 2.5.1.48). Catalysed by cystathionine gamma-synthase: metB.
  3-Hydroxyphenylacetate <=> 3,4-Dihydroxyphenylacetate. 3-Hydroxyphenylacetate + Oxygen + NADH + H+ <=> 3,4-Dihydroxyphenylacetate + NAD+ + H2O (R03299, EC 1.14.14.9). Catalysed by 4-hydroxyphenylacetate 3-monooxygenase: hpaB; flavin reductase (NADH): K7B04_10670.
  2-Carboxy-2,5-dihydro-5-oxofuran-2-acetate <=> 3-Carboxy-cis,cis-muconate (R03307, EC 5.5.1.2). Catalysed by 3-carboxy-cis,cis-muconate cycloisomerase: K7B04_16955.
  3-Carboxy-cis,cis-muconate <=> 3,4-Dihydroxybenzoate. 3,4-Dihydroxybenzoate + Oxygen <=> 3-Carboxy-cis,cis-muconate (R01631, EC 1.13.11.3). Catalysed by protocatechuate 3,4-dioxygenase, alpha subunit: pcaG (K7B04_18065); protocatechuate 3,4-dioxygenase, beta subunit: pcaH (K7B04_18060).
  3-(2,3-Dihydroxyphenyl)propanoate <=> 2-Hydroxy-6-oxonona-2,4-diene-1,9-dioate. 3-(2,3-Dihydroxyphenyl)propanoate + Oxygen <=> 2-Hydroxy-6-oxonona-2,4-diene-1,9-dioate (R04376, EC 1.13.11.16). Catalysed by 2,3-dihydroxyphenylpropionate 1,2-dioxygenase: mhpB.
  2-Carboxy-2,5-dihydro-5-oxofuran-2-acetate <=> 2-Oxo-2,3-dihydrofuran-5-acetate. 2-Carboxy-2,5-dihydro-5-oxofuran-2-acetate <=> 2-Oxo-2,3-dihydrofuran-5-acetate + CO2 (R03470, EC 4.1.1.44). Catalysed by 4-carboxymuconolactone decarboxylase: K7B04_04420, pcaC (K7B04_16965), K7B04_17430.
  2',3'-Cyclic AMP <=> 3'-AMP. 2',3'-Cyclic AMP + H2O <=> 3'-AMP (R03537, EC 3.1.4.16). Catalysed by 2',3'-cyclic-nucleotide 2'-phosphodiesterase / 3'-nucleotidase: cpdB (K7B04_02540), K7B04_06760.
  3'-AMP <=> Adenosine. 3'-AMP + H2O <=> Adenosine + Orthophosphate (R01562, EC 3.1.3.6). Catalysed by 2',3'-cyclic-nucleotide 2'-phosphodiesterase / 3'-nucleotidase: cpdB, K7B04_06760; 5'/3'-nucleotidase: surE.
  2',3'-Cyclic UMP <=> 3'-UMP. 2',3'-Cyclic UMP + H2O <=> 3'-UMP (R03538, EC 3.1.4.16). Catalysed by 2',3'-cyclic-nucleotide 2'-phosphodiesterase / 3'-nucleotidase: cpdB, K7B04_06760.
  3'-UMP <=> Uridine. 3'-UMP + H2O <=> Uridine + Orthophosphate (R01877, EC 3.1.3.6). Catalysed by 2',3'-cyclic-nucleotide 2'-phosphodiesterase / 3'-nucleotidase: cpdB, K7B04_06760; 5'/3'-nucleotidase: surE.
  Carbamate <=> Carbamoyl phosphate. ATP + Carbamate <=> ADP + Carbamoyl phosphate (R01395, EC 2.7.2.2, 6.3.5.5). Catalysed by carbamate kinase: arcC; carbamoyl-phosphate synthase large subunit: carB; carbamoyl-phosphate synthase small subunit: carA.
  L-Selenocysteine <=> L-Alanine + Hydrogen selenide. L-Selenocysteine + Reduced acceptor <=> Hydrogen selenide + L-Alanine + Acceptor (R03599, EC 4.4.1.16). Catalysed by cysteine desulfurase / selenocysteine lyase: sufS (K7B04_16215).
  Hydrogen selenide <=> Selenophosphoric acid. ATP + Hydrogen selenide + H2O <=> AMP + Selenophosphoric acid + Orthophosphate (R03595, EC 2.7.9.3). Catalysed by selenide, water dikinase: selD (K7B04_15490).
  Selenophosphoric acid <=> L-Selenocysteinyl-tRNA(Sec). L-Seryl-tRNA(Sec) + Selenophosphoric acid <=> L-Selenocysteinyl-tRNA(Sec) + Orthophosphate (R08219, EC 2.9.1.1). Catalysed by L-seryl-tRNA(Ser) seleniumtransferase: K7B04_02360, selA (K7B04_06250).
  Linoleate <=> Phosphatidylcholine. Phosphatidylcholine + H2O <=> 1-Acyl-sn-glycero-3-phosphocholine + Linoleate (R07064, EC 3.1.1.4). Catalysed by phospholipase A1/A2: pldA.
  Glutaminyl-tRNA <=> L-Glutamine. ATP + L-Glutamine + tRNA(Gln) <=> AMP + Diphosphate + Glutaminyl-tRNA (R03652, EC 6.1.1.18). Catalysed by glutaminyl-tRNA synthetase: glnS (K7B04_12285).
  Aminoacetone <=> Methylglyoxal. Aminoacetone + H2O + Oxygen <=> Methylglyoxal + Ammonia + Hydrogen peroxide (R02529, EC 1.4.3.21). Catalysed by primary-amine oxidase: tynA.
  Phylloquinone <=> Phylloquinol. Phylloquinone + NADH + H+ <=> Phylloquinol + NAD+ (R03816, EC 1.6.5.2). Catalysed by NAD(P)H dehydrogenase (quinone): wrbA; NAD(P)H dehydrogenase (quinone): K7B04_02550.
  2',3'-Cyclic CMP <=> 3'-CMP. 2',3'-Cyclic CMP + H2O <=> 3'-CMP (R03929, EC 3.1.4.16). Catalysed by 2',3'-cyclic-nucleotide 2'-phosphodiesterase / 3'-nucleotidase: cpdB, K7B04_06760.
  3'-CMP <=> Cytidine. 3'-CMP + H2O <=> Cytidine + Orthophosphate (R02370, EC 3.1.3.6). Catalysed by 2',3'-cyclic-nucleotide 2'-phosphodiesterase / 3'-nucleotidase: cpdB, K7B04_06760; 5'/3'-nucleotidase: surE.
  3-Hydroxyisovaleryl-CoA <=> 3-Methylcrotonyl-CoA. 3-Hydroxyisovaleryl-CoA <=> 3-Methylcrotonyl-CoA + H2O (R04137, EC 4.2.1.17). Catalysed by enoyl-CoA hydratase: K7B04_17180; 3-hydroxyacyl-CoA dehydrogenase / enoyl-CoA hydratase / 3-hydroxybutyryl-CoA epimerase: fadJ; 3-hydroxyacyl-CoA dehydrogenase / enoyl-CoA hydratase / 3-hydroxybutyryl-CoA epimerase / enoyl-CoA isomerase: fadB.
  alpha-D-Galactosyl-(1->4)-beta-D-galactosyl-(1->4)-beta-D-glucosyl-(1<->1)-ceramide <=> Lactosylceramide. alpha-D-Galactosyl-(1->4)-beta-D-galactosyl-(1->4)-beta-D-glucosyl-(1<->1)-ceramide + H2O <=> D-Galactose + Lactosylceramide (R03618, EC 3.2.1.22). Catalysed by alpha-galactosidase: K7B04_14755.
  (2S,3S)-3-Hydroxy-2-methylbutanoyl-CoA <=> 2-Methylacetoacetyl-CoA. (2S,3S)-3-Hydroxy-2-methylbutanoyl-CoA + NAD+ <=> 2-Methylacetoacetyl-CoA + NADH + H+ (R04203, EC 1.1.1.35). Catalysed by 3-hydroxyacyl-CoA dehydrogenase / enoyl-CoA hydratase / 3-hydroxybutyryl-CoA epimerase: fadJ; 3-hydroxyacyl-CoA dehydrogenase / enoyl-CoA hydratase / 3-hydroxybutyryl-CoA epimerase / enoyl-CoA isomerase: fadB.
  (2S,3S)-3-Hydroxy-2-methylbutanoyl-CoA <=> 2-Methylbut-2-enoyl-CoA. (2S,3S)-3-Hydroxy-2-methylbutanoyl-CoA <=> 2-Methylbut-2-enoyl-CoA + H2O (R04204, EC 4.2.1.17). Catalysed by enoyl-CoA hydratase: K7B04_17180; 3-hydroxyacyl-CoA dehydrogenase / enoyl-CoA hydratase / 3-hydroxybutyryl-CoA epimerase: fadJ; 3-hydroxyacyl-CoA dehydrogenase / enoyl-CoA hydratase / 3-hydroxybutyryl-CoA epimerase / enoyl-CoA isomerase: fadB.
  (1E)-4-Oxobut-1-ene-1,2,4-tricarboxylate <=> (1E,3E)-4-Hydroxybuta-1,3-diene-1,2,4-tricarboxylate (R07839, EC 5.3.2.8). Catalysed by 4-oxalomesaconate tautomerase: K7B04_17495.
  4-Carboxy-4-hydroxy-2-oxoadipate <=> (1E)-4-Oxobut-1-ene-1,2,4-tricarboxylate. 4-Carboxy-4-hydroxy-2-oxoadipate <=> (1E)-4-Oxobut-1-ene-1,2,4-tricarboxylate + H2O (R04478, EC 4.2.1.83). Catalysed by 4-oxalomesaconate hydratase: galB (K7B04_17485).
  3-(3-Hydroxyphenyl)propanoic acid <=> 3-(2,3-Dihydroxyphenyl)propanoate. 3-(3-Hydroxyphenyl)propanoic acid + Oxygen + NADH + H+ <=> 3-(2,3-Dihydroxyphenyl)propanoate + H2O + NAD+ (R06786, EC 1.14.13.127). Catalysed by 3-(3-hydroxy-phenyl)propionate hydroxylase: K7B04_18225.
  Phenylpropanoate <=> cis-3-(Carboxy-ethyl)-3,5-cyclo-hexadiene-1,2-diol. Phenylpropanoate + Oxygen + NADH + H+ <=> cis-3-(Carboxy-ethyl)-3,5-cyclo-hexadiene-1,2-diol + NAD+ (R06782, EC 1.14.12.19). Catalysed by 3-phenylpropionate/trans-cinnamate dioxygenase ferredoxin reductase component: K7B04_23380; 3-phenylpropionate/trans-cinnamate dioxygenase subunit alpha: K7B04_23360; 3-phenylpropionate/trans-cinnamate dioxygenase subunit beta: K7B04_23365; 3-phenylpropionate/trans-cinnamate dioxygenase ferredoxin component: K7B04_23370.
  cis-3-(Carboxy-ethyl)-3,5-cyclo-hexadiene-1,2-diol <=> 3-(2,3-Dihydroxyphenyl)propanoate. cis-3-(Carboxy-ethyl)-3,5-cyclo-hexadiene-1,2-diol + NAD+ <=> 3-(2,3-Dihydroxyphenyl)propanoate + NADH + H+ (R06784, EC 1.3.1.87). Catalysed by 2,3-dihydroxy-2,3-dihydrophenylpropionate dehydrogenase: hcaB.
  Se-Methyl-L-selenocysteine <=> Methaneselenol. Se-Methyl-L-selenocysteine + H2O <=> Pyruvate + Ammonia + Methaneselenol (R09366, EC 4.4.1.1). Catalysed by cystathionine gamma-lyase: K7B04_08905.
  L-Selenocysteine <=> L-Selenocystathionine. O-Phosphorylhomoserine + L-Selenocysteine <=> L-Selenocystathionine + Orthophosphate (R04944, EC 2.5.1.48). Catalysed by cystathionine gamma-synthase: metB.
  L-Selenocystathionine <=> Selenohomocysteine. L-Selenocystathionine + H2O <=> Selenohomocysteine + Ammonia + Pyruvate (R04941, EC 4.4.1.13). Catalysed by cysteine-S-conjugate beta-lyase: metC; cysteine-S-conjugate beta-lyase: K7B04_08195, K7B04_16770.
  Selenohomocysteine <=> L-Selenomethionine. Selenohomocysteine + 5-Methyltetrahydropteroyltri-L-glutamate <=> L-Selenomethionine + Tetrahydropteroyltri-L-glutamate (R09365, EC 2.1.1.13, 2.1.1.14). Catalysed by 5-methyltetrahydrofolate--homocysteine methyltransferase: metH; 5-methyltetrahydropteroyltriglutamate--homocysteine methyltransferase: metE, K7B04_22060.
  L-Selenomethionine <=> Methaneselenol. L-Selenomethionine + H2O <=> Methaneselenol + Ammonia + 2-Oxobutanoate (R04770, EC 4.4.1.1). Catalysed by cystathionine gamma-lyase: K7B04_08905.
  L-Selenomethionine <=> Selenomethionyl-tRNA(Met). ATP + L-Selenomethionine + tRNA(Met) <=> AMP + Diphosphate + Selenomethionyl-tRNA(Met) (R04773, EC 6.1.1.10). Catalysed by methionyl-tRNA synthetase: metG (K7B04_21310).
  L-Selenocysteine <=> L-Selenocystathionine. O-Succinyl-L-homoserine + L-Selenocysteine <=> L-Selenocystathionine + Succinate (R04946, EC 2.5.1.48). Catalysed by cystathionine gamma-synthase: metB.
  2',3'-Cyclic GMP <=> Guanosine 3'-phosphate. 2',3'-Cyclic GMP + H2O <=> Guanosine 3'-phosphate (R05135, EC 3.1.4.16). Catalysed by 2',3'-cyclic-nucleotide 2'-phosphodiesterase / 3'-nucleotidase: cpdB, K7B04_06760.
  Guanosine 3'-phosphate <=> Guanosine. Guanosine 3'-phosphate + H2O <=> Guanosine + Orthophosphate (R02148, EC 3.1.3.6). Catalysed by 2',3'-cyclic-nucleotide 2'-phosphodiesterase / 3'-nucleotidase: cpdB, K7B04_06760; 5'/3'-nucleotidase: surE.
  trans-3-Chloroallyl aldehyde <=> trans-3-Chloro-2-propene-1-ol. trans-3-Chloro-2-propene-1-ol + NAD+ <=> trans-3-Chloroallyl aldehyde + NADH + H+ (R05233, EC 1.1.1.1). Catalysed by alcohol dehydrogenase: fucO; S-(hydroxymethyl)glutathione dehydrogenase / alcohol dehydrogenase: K7B04_18085; acetaldehyde dehydrogenase / alcohol dehydrogenase: adhE; alcohol dehydrogenase, propanol-preferring: adhP; alcohol dehydrogenase: yiaY.
  cis-3-Chloroallyl aldehyde <=> cis-3-Chloro-2-propene-1-ol. cis-3-Chloro-2-propene-1-ol + NAD+ <=> cis-3-Chloroallyl aldehyde + NADH + H+ (R05234, EC 1.1.1.1). Catalysed by alcohol dehydrogenase: fucO; S-(hydroxymethyl)glutathione dehydrogenase / alcohol dehydrogenase: K7B04_18085; acetaldehyde dehydrogenase / alcohol dehydrogenase: adhE; alcohol dehydrogenase, propanol-preferring: adhP; alcohol dehydrogenase: yiaY.
  Fluorene <=> Fluoren-9-ol. Fluorene + Oxygen + NADH + H+ <=> Fluoren-9-ol + NAD+ + H2O (R05422, EC 1.14.12.12, 1.14.12.-). Catalysed by naphthalene 1,2-dioxygenase ferredoxin component: K7B04_17415; naphthalene 1,2-dioxygenase ferredoxin reductase component: K7B04_17400.
  cis-2-Chloro-4-carboxymethylenebut-2-en-1,4-olide <=> 2-Chloromaleylacetate. cis-2-Chloro-4-carboxymethylenebut-2-en-1,4-olide + H2O <=> 2-Chloromaleylacetate (R05511, EC 3.1.1.45). Catalysed by carboxymethylenebutenolidase: K7B04_03870.
  D-Galactarate <=> 5-Dehydro-4-deoxy-D-glucarate. D-Galactarate <=> 5-Dehydro-4-deoxy-D-glucarate + H2O (R05608, EC 4.2.1.42). Catalysed by galactarate dehydratase: garD (K7B04_08250).
  Reduced riboflavin <=> Riboflavin. Reduced riboflavin + NADP+ <=> Riboflavin + NADPH + H+ (R05707, EC 1.5.1.41). Catalysed by NAD(P)H-flavin reductase: fre.
  Cobalt-precorrin 3 <=> Cobalt-precorrin 4. Cobalt-precorrin 3 + S-Adenosyl-L-methionine <=> Cobalt-precorrin 4 + S-Adenosyl-L-homocysteine (R05809, EC 2.1.1.131). Catalysed by precorrin-3B C17-methyltransferase / cobalt-factor III methyltransferase: K7B04_09765.
  L-Allothreonine <=> Glycine. L-Allothreonine <=> Glycine + Acetaldehyde (R06171, EC 4.1.2.48). Catalysed by threonine aldolase: ltaE.
  1-(1-Alkenyl)-sn-glycero-3-phosphoethanolamine <=> O-1-Alk-1-enyl-2-acyl-sn-glycero-3-phosphoethanolamine. O-1-Alk-1-enyl-2-acyl-sn-glycero-3-phosphoethanolamine + H2O <=> 1-(1-Alkenyl)-sn-glycero-3-phosphoethanolamine + Carboxylate (R07379, EC 3.1.1.4). Catalysed by phospholipase A1/A2: pldA.
  Anthracene <=> Anthracene-cis-1,2-dihydrodiol. Anthracene + Oxygen + NADH + H+ <=> Anthracene-cis-1,2-dihydrodiol + NAD+ (R07704, EC 1.14.12.12). Catalysed by naphthalene 1,2-dioxygenase ferredoxin component: K7B04_17415; naphthalene 1,2-dioxygenase ferredoxin reductase component: K7B04_17400.
  (R)-Lipoate <=> Lipoyl-AMP. ATP + (R)-Lipoate <=> Diphosphate + Lipoyl-AMP (R07770, EC 6.3.1.20). Catalysed by lipoate---protein ligase: lplA.
  4-Fluorocatechol <=> 3-Fluoro-cis,cis-muconate. 4-Fluorocatechol + Oxygen <=> 3-Fluoro-cis,cis-muconate (R08115, EC 1.13.11.1). Catalysed by catechol 1,2-dioxygenase: catA.
  3-Fluoro-cis,cis-muconate <=> 4-Fluoromuconolactone (R08116, EC 5.5.1.1). Catalysed by muconate cycloisomerase: K7B04_19165.
  4-Fluoromuconolactone <=> 2-Maleylacetate. 4-Fluoromuconolactone + H2O <=> 2-Maleylacetate + Hydrofluoric acid (R08121, EC 3.1.1.45). Catalysed by carboxymethylenebutenolidase: K7B04_03870.
  N-Acetyl-D-galactosamine <=> N-Acetyl-D-galactosamine 6-phosphate. N-Acetyl-D-galactosamine + Protein N(pi)-phospho-L-histidine <=> N-Acetyl-D-galactosamine 6-phosphate + Protein histidine (R08366, EC 2.7.1.-). Catalysed by N-acetylgalactosamine PTS system EIIA component: K7B04_08220; N-acetylgalactosamine PTS system EIIB component: agaV (K7B04_08235); N-acetylgalactosamine PTS system EIIC component: K7B04_08230; N-acetylgalactosamine PTS system EIID component: K7B04_08225.
  N-Acetyl-D-galactosamine 6-phosphate <=> D-Galactosamine 6-phosphate. N-Acetyl-D-galactosamine 6-phosphate + H2O <=> D-Galactosamine 6-phosphate + Acetate (R05168, EC 3.5.1.-). Catalysed by N-acetylgalactosamine-6-phosphate deacetylase: nagA (K7B04_08215).
  D-Galactosamine <=> D-Galactosamine 6-phosphate. D-Galactosamine + Protein N(pi)-phospho-L-histidine <=> D-Galactosamine 6-phosphate + Protein histidine (R08367, EC 2.7.1.-). Catalysed by N-acetylgalactosamine PTS system EIIA component: K7B04_08220.
  FADH2 <=> FAD. FADH2 + NAD+ <=> FAD + NADH + H+ (R09748, EC 1.5.1.36). Catalysed by flavin reductase (NADH): K7B04_10670.
  Reduced riboflavin <=> Riboflavin. Reduced riboflavin + NAD+ <=> Riboflavin + NADH + H+ (R09750, EC 1.5.1.36, 1.5.1.41). Catalysed by flavin reductase (NADH): K7B04_10670; NAD(P)H-flavin reductase: fre.
  Linamarin <=> Acetone cyanohydrin. Linamarin + H2O <=> Acetone cyanohydrin + beta-D-Glucose (R10040, EC 3.2.1.21). Catalysed by beta-glucosidase: K7B04_15785, bglX.
  Biotin sulfoxide <=> Biotin. Biotin sulfoxide + NADPH + H+ <=> Biotin + NADP+ + H2O (R10127, EC 1.-.-.-). Catalysed by biotin/methionine sulfoxide reductase: K7B04_06435.
  Propane-1,2-diol <=> Hydroxyacetone. Propane-1,2-diol + NAD+ <=> Hydroxyacetone + NADH + H+ (R10717, EC 1.1.1.6). Catalysed by glycerol dehydrogenase: K7B04_04375.
  L-Allothreonine <=> L-2-Amino-3-oxobutanoic acid. L-Allothreonine + NADP+ <=> L-2-Amino-3-oxobutanoic acid + NADPH + H+ (R10851, EC 1.1.1.381). Catalysed by 3-hydroxy acid dehydrogenase / malonic semialdehyde reductase: ydfG.
  (S)-2-Aminobutanoate <=> 2-Oxobutanoate. (S)-2-Aminobutanoate + 2-Oxoglutarate <=> 2-Oxobutanoate + L-Glutamate (R10991, EC 2.6.1.42). Catalysed by branched-chain amino acid aminotransferase: K7B04_04215.
  (S)-2-Aminobutanoate <=> gamma-L-Glutamyl-L-2-aminobutyrate. ATP + L-Glutamate + (S)-2-Aminobutanoate <=> ADP + Orthophosphate + gamma-L-Glutamyl-L-2-aminobutyrate (R10993, EC 6.3.2.2). Catalysed by glutamate---cysteine ligase: gshA.
  gamma-L-Glutamyl-L-2-aminobutyrate <=> Ophthalmate. ATP + gamma-L-Glutamyl-L-2-aminobutyrate + Glycine <=> ADP + Orthophosphate + Ophthalmate (R10994, EC 6.3.2.3). Catalysed by glutathione synthase: gshB.
  (R)-Lipoate <=> Enzyme N6-(lipoyl)lysine. ATP + (R)-Lipoate + [Lipoyl-carrier protein]-L-lysine <=> Protein N6-(lipoyl)lysine + AMP + Diphosphate (R11143, EC 6.3.1.20). Catalysed by lipoate---protein ligase: lplA.
  H. pylori KDO2-lipid IVA <=> Stearoyl-KDO2-lipid IVA. Octadecanoyl-[acyl-carrier protein] + H. pylori KDO2-lipid IVA <=> Stearoyl-KDO2-lipid IVA + Acyl-carrier protein (R12193, EC 2.3.1.-). Catalysed by Kdo2-lipid IVA lauroyltransferase/acyltransferase: K7B04_14470.
  Acyl-[acyl-carrier protein] <=> Acyl phosphate. Acyl-[acyl-carrier protein] + Orthophosphate <=> Acyl phosphate + Acyl-carrier protein (R12240, EC 2.3.1.274). Catalysed by phosphate acyltransferase: plsX (K7B04_14650).
  (R)-Lipoate <=> Lipoylprotein. ATP + (R)-Lipoate + Glycine cleavage system H <=> Lipoylprotein + AMP + Diphosphate (R12433, EC 6.3.1.20). Catalysed by lipoate---protein ligase: lplA.
  Dihydrolipoate <=> Dihydrolipoyl-AMP. ATP + Dihydrolipoate <=> Dihydrolipoyl-AMP + Diphosphate (R12434). Catalysed by lipoate---protein ligase: lplA.
  Daidzin <=> Daidzein. Daidzin + H2O <=> Daidzein + beta-D-Glucose (R13051, EC 3.2.1.21). Catalysed by beta-glucosidase: K7B04_15785, bglX.
  D-Cysteate <=> Pyruvate. D-Cysteate + H2O <=> Pyruvate + HSO3- + Ammonia (R13759). Catalysed by L-cysteate sulfo-lyase: K7B04_09360.
  Acyl-[acyl-carrier protein] + Malonyl-[acyl-carrier protein] <=> 3-Oxoacyl-[acyl-carrier protein] + CO2 + Acyl-carrier protein (R02768, EC 2.3.1.179, 2.3.1.41). Catalysed by 3-oxoacyl-[acyl-carrier-protein] synthase I: K7B04_13880, fabB; 3-oxoacyl-[acyl-carrier-protein] synthase II: K7B04_13865, fabF.

[Other genes on the map]
  cydX (K7B04_12480): cytochrome bd-I oxidase subunit CydX [K00424; EC 7.1.1.7]
  atpB (K7B04_05100): F0F1 ATP synthase subunit A [K02108]
  atpF (K7B04_05110): F0F1 ATP synthase subunit B [K02109]
  atpE (K7B04_05105): F0F1 ATP synthase subunit C [K02110]
  atpA (K7B04_05120): F0F1 ATP synthase subunit alpha [K02111; EC 7.1.2.2, 7.2.2.1]
  atpD (K7B04_05130): F0F1 ATP synthase subunit beta [K02112; EC 7.1.2.2, 7.2.2.1]
  atpH (K7B04_05115): F0F1 ATP synthase subunit delta [K02113]
  atpC (K7B04_05135): F0F1 ATP synthase subunit epsilon [K02114]
  atpG (K7B04_05125): F0F1 ATP synthase subunit gamma [K02115]
  K7B04_11210: cytochrome o ubiquinol oxidase subunit III [K02299]
  K7B04_11205: cytochrome o ubiquinol oxidase subunit IV [K02300]
  nagB (K7B04_12275): glucosamine-6-phosphate deaminase [K02564; EC 3.5.99.6]
  rfaC (K7B04_06135): lipopolysaccharide heptosyltransferase RfaC [K02841; EC 2.4.99.23]
  rfaF (K7B04_06140): ADP-heptose--LPS heptosyltransferase RfaF [K02843; EC 2.4.99.24]
  K7B04_06110: glycosyltransferase family 4 protein [K02844; EC 2.4.1.-]
  rfaP (K7B04_06115): lipopolysaccharide core heptose(I) kinase RfaP [K02848; EC 2.7.1.235]
  rfaQ (K7B04_06105): lipopolysaccharide core heptosyltransferase RfaQ [K02849; EC 2.4.99.25]
  waaO (K7B04_06120): lipopolysaccharide 3-alpha-galactosyltransferase [K03275; EC 2.4.1.-]
  K7B04_00995: peptidoglycan glycosyltransferase FtsI [K03587; EC 3.4.16.4]
  K7B04_16290: peptidoglycan synthase [K03587; EC 3.4.16.4]
  mtgA (K7B04_07845): monofunctional biosynthetic peptidoglycan transglycosylase [K03814; EC 2.4.99.28]
  K7B04_16380: NAD(P)/FAD-dependent oxidoreductase [K03885; EC 1.6.5.9]
  mrcB (K7B04_00665): bifunctional glycosyl transferase/transpeptidase [K05365; EC 2.4.99.28, 3.4.16.4]
  mrcA (K7B04_07085): peptidoglycan glycosyltransferase/peptidoglycan DD-transpeptidase MrcA [K05366; EC 2.4.99.28, 3.4.16.4]
  pbpC (K7B04_23240): peptidoglycan glycosyltransferase PbpC [K05367; EC 2.4.99.28]
  mrdA (K7B04_12105): peptidoglycan DD-transpeptidase MrdA [K05515; EC 3.4.16.4]
  mrdA (K7B04_19805): penicillin-binding protein 2 [K05515; EC 3.4.16.4]
  dacA (K7B04_12090): D-alanyl-D-alanine carboxypeptidase DacA [K07258; EC 3.4.16.4]
  dacC (K7B04_13065): serine-type D-Ala-D-Ala carboxypeptidase [K07258; EC 3.4.16.4]
  dacD (K7B04_20840): serine-type D-Ala-D-Ala carboxypeptidase DacD [K07258; EC 3.4.16.4]
  dacB (K7B04_07970): serine-type D-Ala-D-Ala carboxypeptidase [K07259; EC 3.4.16.4, 3.4.21.-]
  pbp4b (K7B04_18160): penicillin binding protein PBP4B [K21469; EC 3.4.16.4]
  K7B04_08105: SCP2 domain-containing protein [K24843]

Name of this pathway: Metabolic pathways - Kluyvera sp. CRP
KEGG pathway klu01100

[Modules complete in this genome]
  Valine/isoleucine biosynthesis, pyruvate => valine / 2-oxobutanoate => isoleucine (M00019)
  Serine biosynthesis, glycerate-3P => serine (M00020)
  Cysteine biosynthesis, serine => cysteine (M00021)
  Shikimate pathway, phosphoenolpyruvate + erythrose-4P => chorismate (M00022)
  Tryptophan biosynthesis, chorismate => tryptophan (M00023)
  Phenylalanine biosynthesis, chorismate => phenylpyruvate => phenylalanine (M00024)
  Tyrosine biosynthesis, chorismate => HPP => tyrosine (M00025)
  Riboflavin biosynthesis, plants and bacteria, GTP => riboflavin/FMN/FAD (M00125)
  Tetrahydrofolate biosynthesis, GTP => THF (M00126)
  Fumarate reductase, prokaryotes (M00150)
  C10-C20 isoprenoid biosynthesis, bacteria (M00364)
  Histidine biosynthesis, PRPP => histidine (M00026)
  Ornithine biosynthesis, glutamate => ornithine (M00028)
  Thiamine biosynthesis, prokaryotes, AIR (+ DXP/tyrosine) => TMP/TPP (M00127)
  De novo purine biosynthesis, PRPP + glutamine => IMP (M00048)
  Adenine ribonucleotide biosynthesis, IMP => ADP,ATP (M00049)
  Guanine ribonucleotide biosynthesis, IMP => GDP,GTP (M00050)
  De novo pyrimidine biosynthesis, glutamine (+ PRPP) => UMP (M00051)
  Pyrimidine ribonucleotide biosynthesis, UMP => UDP/UTP,CDP/CTP (M00052)
  Deoxyribonucleotide biosynthesis, ADP/GDP/CDP/UDP => dATP/dGTP/dCTP/dUTP (M00053)
  beta-Oxidation, acyl-CoA synthesis (M00086)
  KDO2-lipid A biosynthesis, Raetz pathway, LpxL-LpxM type (M00060)
  Glucuronate degradation, glucuronate => pyruvate + glyceraldehyde-3P (M00061)
  CMP-KDO biosynthesis, ribulose-5P => CMP-KDO (M00063)
  ADP-LDmanHep biosynthesis, sedoheptulose-7P => ADP-LDmanHep (M00064)
  Cytochrome bd ubiquinol oxidase (M00153)
  Cysteine biosynthesis, homocysteine + serine => cysteine (M00338)
  NADH:quinone oxidoreductase, prokaryotes (M00144)
  Succinate dehydrogenase, prokaryotes (M00149)
  Citrate cycle, first carbon oxidation, oxaloacetate => 2-oxoglutarate (M00010)
  Citrate cycle, second carbon oxidation, 2-oxoglutarate => oxaloacetate (M00011)
  Glyoxylate cycle (M00012)
  Glycolysis, core module involving three-carbon compounds (M00002)
  Gluconeogenesis, oxaloacetate => fructose-6P (M00003)
  Pentose phosphate pathway (Pentose phosphate cycle) (M00004)
  PRPP biosynthesis, ribose-5P => PRPP (M00005)
  Pentose phosphate pathway, oxidative phase, glucose-6P => ribulose-5P (M00006)
  Glycolysis (Embden-Meyerhof pathway), glucose => pyruvate (M00001)
  NAD biosynthesis, aspartate => quinolinate => NAD (M00115)
  Menaquinone biosynthesis, chorismate (+ polyprenyl-PP) => menaquinol (M00116)
  Ubiquinone biosynthesis, prokaryotes, chorismate (+ polyprenyl-PP) => ubiquinol (M00117)
  Glutathione biosynthesis, glutamate => glutathione (M00118)
  Pantothenate biosynthesis, valine/L-aspartate => pantothenate (M00119)
  Pentose phosphate pathway, non-oxidative phase, fructose-6P => ribose-5P (M00007)
  Entner-Doudoroff pathway, glucose-6P => glyceraldehyde-3P + pyruvate (M00008)
  Citrate cycle (TCA cycle, Krebs cycle) (M00009)
  Proline biosynthesis, glutamate => proline (M00015)
  Lysine biosynthesis, succinyl-DAP pathway, aspartate => lysine (M00016)
  Methionine biosynthesis, aspartate => homoserine => methionine (M00017)
  Threonine biosynthesis, aspartate => homoserine => threonine (M00018)
  Coenzyme A biosynthesis, pantothenate => CoA (M00120)
  Heme biosynthesis, plants and bacteria, glutamate => heme (M00121)
  Cobalamin biosynthesis, cobyrinate a,c-diamide => cobalamin (M00122)
  Biotin biosynthesis, pimeloyl-ACP/CoA => biotin (M00123)
  Pyridoxal phosphate biosynthesis, erythrose-4P => pyridoxal-P (M00124)
  C5 isoprenoid biosynthesis, non-mevalonate pathway (M00096)
  Assimilatory sulfate reduction, sulfate => H2S (M00176)
  Homoprotocatechuate degradation, homoprotocatechuate => 2-oxohept-3-enedioate (M00533)
  Trans-cinnamate degradation, trans-cinnamate => acetyl-CoA (M00545)
  UDP-Glc biosynthesis, Glc => UDP-Glc (M00549)
  Ascorbate degradation, ascorbate => D-xylulose-5P (M00550)
  Glycine cleavage system (M00621)
  Galactose degradation, Leloir pathway, galactose => alpha-D-glucose-1P (M00632)
  Und-P-alpha-L-Ara4N biosynthesis, UDP-Glc => UDP-L-Ara4FN => Und-P-alpha-L-Ara4N (M00761)
  Cytochrome o ubiquinol oxidase (M00417)
  UDP-Gal biosynthesis, Gal => UDP-Gal (M00554)
  Dissimilatory nitrate reduction, nitrate => ammonia (M00530)
  Catechol ortho-cleavage, catechol => 3-oxoadipate (M00568)
  Isoleucine biosynthesis, threonine => 2-oxobutanoate => isoleucine (M00570)
  Pimeloyl-ACP biosynthesis, BioC-BioH pathway, malonyl-ACP => pimeloyl-ACP (M00572)
  Galacturonate degradation, bacteria, galacturonate => pyruvate + glyceraldehyde-3P (M00631)
  F-type ATPase, prokaryotes and chloroplasts (M00157)
  Phosphate acetyltransferase-acetate kinase pathway, acetyl-CoA => acetate (M00579)
  Leucine biosynthesis, 2-oxoisovalerate => 2-oxoisocaproate (M00432)
  Fatty acid biosynthesis, initiation (M00082)
  Fatty acid biosynthesis, elongation (M00083)
  CAM (Crassulacean acid metabolism), dark (M00168)
  Pyruvate oxidation, pyruvate => acetyl-CoA (M00307)
  beta-Oxidation (M00087)
  Phosphatidylethanolamine (PE) biosynthesis, PA => PS => PE (M00093)
  Salicylate degradation, salicylate => gentisate (M00638)
  Arginine biosynthesis, ornithine => arginine (M00844)
  Siroheme biosynthesis, glutamyl-tRNA => siroheme (M00846)
  Glycogen degradation, glycogen => glucose-6P (M00855)
  Glycogen biosynthesis, glucose-1P => glycogen/starch (M00854)
  Arginine succinyltransferase pathway, arginine => glutamate (M00879)
  Lipoic acid biosynthesis, plants and bacteria, octanoyl-ACP => dihydrolipoyl-E2/H (M00881)
  Molybdenum cofactor biosynthesis, GTP => molybdenum cofactor (M00880)
  Phenylacetate degradation, phenylaxetate => acetyl-CoA/succinyl-CoA (M00878)
  Pyrimidine deoxyribonucleotide biosynthesis, UDP => dTTP (M00938)
  Proline degradation, proline => glutamate (M00970)
  UDP-GlcNAc biosynthesis, prokaryotes, Fru-6P => UDP-GlcNAc (M00909)
  Thiamine salvage pathway, HMP/HET => TMP (M00899)
  Ubiquinone biosynthesis, O2-independent, prokaryotes, chorismate (+ polyprenyl-PP) => ubiquinol (M00989)
  UDP-MurNAc biosynthesis, Fru-6P => UDP-MurNAc (M00995)
  GDP-L-Fuc biosynthesis, GDP-Man => GDP-L-Fuc (M01016)
  PreQ1 biosynthesis, GTP => 7-Aminomethyl-7-deazaguanine (M00988)
  UDP-ManNAcA biosynthesis, UDP-GlcNAc => UDP-ManNAcA (M01014)
  UDP-Galf biosynthesis, UDP-Glc => UDP-Galf (M01004)
  dTDP-D-Fuc4NAc biosynthesis, Glc-1P => dTDP-D-Fuc4NAc (M01025)
  GDP-Man biosynthesis, Fru-6P => GDP-Man (M01000)

[Related pathways]
  Glycolysis / Gluconeogenesis; Citrate cycle (TCA cycle); Pentose phosphate pathway; Pentose and glucuronate interconversions; Fructose and mannose metabolism; Galactose metabolism; Ascorbate and aldarate metabolism; Fatty acid biosynthesis; Fatty acid degradation; Ubiquinone and other terpenoid-quinone biosynthesis; Oxidative phosphorylation; Arginine biosynthesis; Purine metabolism; Pyrimidine metabolism; Alanine, aspartate and glutamate metabolism; Glycine, serine and threonine metabolism; Monobactam biosynthesis; Cysteine and methionine metabolism; Valine, leucine and isoleucine degradation; Valine, leucine and isoleucine biosynthesis; Lysine biosynthesis; Lysine degradation; Arginine and proline metabolism; Carbapenem biosynthesis; Histidine metabolism; Tyrosine metabolism; Phenylalanine metabolism; Chlorocyclohexane and chlorobenzene degradation; Benzoate degradation; Fluorobenzoate degradation; Tryptophan metabolism; Phenylalanine, tyrosine and tryptophan biosynthesis; Novobiocin biosynthesis; beta-Alanine metabolism; Taurine and hypotaurine metabolism; Phosphonate and phosphinate metabolism; Selenocompound metabolism; Cyanoamino acid metabolism; D-Amino acid metabolism; Glutathione metabolism; Starch and sucrose metabolism; Other glycan degradation; Amino sugar and nucleotide sugar metabolism; Streptomycin biosynthesis; Polyketide sugar unit biosynthesis; Acarbose and validamycin biosynthesis; Lipopolysaccharide biosynthesis; O-Antigen nucleotide sugar biosynthesis; O-Antigen repeat unit biosynthesis; Exopolysaccharide biosynthesis; Peptidoglycan biosynthesis; Teichoic acid biosynthesis; Glycerolipid metabolism; Inositol phosphate metabolism; Glycerophospholipid metabolism; Ether lipid metabolism; alpha-Linolenic acid metabolism; Sphingolipid metabolism; Pyruvate metabolism; Dioxin degradation; Xylene degradation; Toluene degradation; Polycyclic aromatic hydrocarbon degradation; Chloroalkane and chloroalkene degradation; Naphthalene degradation; Aminobenzoate degradation; Glyoxylate and dicarboxylate metabolism; Nitrotoluene degradation; Propanoate metabolism; Ethylbenzene degradation; Styrene degradation; Butanoate metabolism; C5-Branched dibasic acid metabolism; One carbon pool by folate; Methane metabolism; Thiamine metabolism; Riboflavin metabolism; Vitamin B6 metabolism; Nicotinate and nicotinamide metabolism; Pantothenate and CoA biosynthesis; Biotin metabolism; Lipoic acid metabolism; Folate biosynthesis; Atrazine degradation; Porphyrin metabolism; Terpenoid backbone biosynthesis; Pinene, camphor and geraniol degradation; Nitrogen metabolism; Sulfur metabolism; Caprolactam degradation; Degradation of flavonoids; Biosynthesis of various plant secondary metabolites; Biosynthesis of unsaturated fatty acids; Biosynthesis of siderophore group nonribosomal peptides
